Lipopolysaccharide biosynthesis in Filifactor alocis (strain ATCC 35896 / D40 B5)
Subsystem of Path2Models BMID000000140685, a genome-scale metabolic model of Filifactor alocis (strain ATCC 35896 / D40 B5). It holds 2 reactions and 1 gene.
The model assigns no subsystems; reactions are grouped by the KEGG pathway of their KEGG reaction, so a group may be only a fragment of its pathway. Arrows are two-way because the pipeline did not curate directions.

reaction | equation | compartment | EC | gene rule | PMID
D-glycero-beta-D-manno-heptose 1,7-bisphosphate 7-phosphohydrolase | D-glycero-beta-D-manno-heptose 1,7-bisphosphate + H2O <=> D-glycero-beta-D-manno-heptose 1-phosphate + phosphate | intracellular | 3.1.3.82 | HMPREF0389_RS04275 | -
D-glycero-alpha-D-manno-heptose 1,7-bisphosphate 7-phosphohydrolase | H2O + D-glycero-alpha-D-manno-heptose 1,7-bisphosphate <=> D-glycero-alpha-D-manno-heptose 1-phosphate + phosphate | intracellular | 3.1.3.83 | HMPREF0389_RS04275 | -